Organism: Saccharomyces cerevisiae S288C
Source: YMDB

Reactions of these enzymes among the pathway's metabolites:
1. PA(10:0/16:0) + Hydrogen Ion + Cytidine triphosphate => Pyrophosphate + CDP-DG(10:0/16:0); enzyme: Phosphatidate cytidylyltransferase (CDS1), Phosphatidate cytidylyltransferase, mitochondrial (TAM41)
2. CDP-DG(10:0/16:0) + Glycerol 3-phosphate => PGP(16:0/16:0) + Hydrogen Ion + Cytidine monophosphate; enzyme: CDP-diacylglycerol--glycerol-3-phosphate 3-phosphatidyltransferase (PGS1)
3. PGP(16:0/16:0) + water => phosphate + PG(16:0/16:0); enzyme: Phosphatidylglycerophosphatase GEP4, mitochondrial (GEP4)
4. PG(16:0/16:0) + CDP-DG(20:0/26:1(9Z)) => Cytidine monophosphate + Hydrogen Ion + CL(10:0/16:0/20:0/26:1(9Z)); enzyme: Cardiolipin synthase (CRD1)
5. CL(10:0/16:0/20:0/26:1(9Z)) => 1-MLCL(0:0/10:0/16:0/20:0); enzyme: Cld1p (N1P9W4)
6. 2-MLCL(10:0/16:0/20:0/0:0) => CL(10:0/16:0/20:0/26:1(9Z)); enzyme: Taz1p (N1NWI7)

Proteins:
Probable 1-acyl-sn-glycerol-3-phosphate acyltransferase (SLC1, YDL052C, P33333); Glycerol-3-phosphate O-acyltransferase 1 (GPT1, YBL011W, P32784); Glycerol-3-phosphate O-acyltransferase 2 (GPT2, YKR067W, P36148); Lysophospholipid acyltransferase (ALE1, YOR175C, Q08548); CDP-diacylglycerol--glycerol-3-phosphate 3-phosphatidyltransferase (PGS1, YCL004W, P25578); Phosphatidate cytidylyltransferase (CDS1, YBR029C, P38221); Cardiolipin synthase (CRD1, YDL142C, Q07560); Lipase 5 (TGL5, YOR081C, Q12043); Lipase 4 (TGL4, YKR089C, P36165); Phosphatidylglycerophosphatase GEP4, mitochondrial (GEP4, YHR100C, P38812); Taz1p (N1NWI7); Cld1p (N1P9W4); Mitochondrial distribution and morphology protein 35 (MDM35, YKL053C-A, O60200); Mitochondrial distribution and morphology protein 10 (MDM10, YAL010C, P18409); Maintenance of mitochondrial morphology protein 1 (MMM1, YLL006W, P41800); Mitochondrial distribution and morphology protein 34 (MDM34, YGL219C, P53083); Phosphatidate cytidylyltransferase, mitochondrial (TAM41, YGR046W, P53230); Protein UPS1, mitochondrial (UPS1, YLR193C, Q05776); Lysophosphatidic acid:oleoyl-CoA acyltransferase 1 (LOA1, YPR139C, Q06508); Mitochondrial distribution and morphology protein 12 (MDM12, YOL009C, Q92328)

Metabolites:
Coenzyme A; Glycerol 3-phosphate; Pyrophosphate; LPA(16:0/0:0); Cytidine triphosphate; Palmityl-CoA; Dihydroxyacetone phosphate; Cytidine monophosphate; NADPH; NADP; hexadec-2-enoyl-CoA; palmitoyl-CoA; hydron; water; phosphate; PA(16:0/16:1(9Z)); CL(10:0/16:0/20:0/26:1(9Z)); 1-MLCL(0:0/10:0/16:0/20:0); 2-MLCL(10:0/16:0/20:0/0:0); CDP-DG(10:0/16:0); CDP-DG(20:0/26:1(9Z)); PA(10:0/16:0); PGP(16:0/16:0); PG(16:0/16:0); Glycerone phosphate

Pathway: Cardiolipin Biosynthesis CL(10:0/16:0/20:0/26:1(9Z)) (PW005284)